L-isoleucine biosynthesis III in an organism or community that the file does not name
Subsystem of Coproplasma_stercorigallinarum_corn_gapFilled_adapted (ParkinsonLab/Chicken_microbiome), a genome-scale metabolic model of an organism or community that the file does not name. It holds 21 reactions and 4 genes.

- 2-Oxoglutarate + L-Leucine <=> L-Glutamate + 4MOP in the cytosol. L-Leucine:2-oxoglutarate aminotransferase (EC 2.6.1.42), encoded by k141_239_1213_212.
- 2-Oxoglutarate + L-Valine <=> L-Glutamate + 3-Methyl-2-oxobutanoate in the cytosol. L-Valine:2-oxoglutarate aminotransferase (EC 2.6.1.42), encoded by k141_239_1213_212.
- 2-Oxoglutarate + L-Isoleucine <=> L-Glutamate + 3MOP in the cytosol. L-Isoleucine:2-oxoglutarate aminotransferase (EC 2.6.1.42), encoded by k141_239_1213_212.
- NADP + (2R)-2,3-dihydroxy-3-methylbutanoate <=> H+ + NADPH + (2S)-2-hydroxy-2-methyl-3-oxobutanoate in the cytosol. (R)-2,3-Dihydroxy-3-methylbutanoate:NADP+ oxidoreductase (isomerizing) (EC 1.1.1.86, 1.1.1.89), encoded by k141_649_1488_508.
- TPP + (2S)-2-hydroxy-2-methyl-3-oxobutanoate <=> Pyruvate + 2-Hydroxyethyl-ThPP in the cytosol. (S)-2-Acetolactate pyruvate-lyase (carboxylating) (EC 2.2.1.6, 4.1.3.18), encoded by k141_947_1415_9.
- 2 Pyruvate + H+ => CO2 + ALCTT in the cytosol. pyruvate:pyruvate acetaldehydetransferase (decarboxylating) (EC 2.2.1.6, 4.1.3.18), encoded by k141_947_1415_9.
- ALCTT + TPP <=> Pyruvate + 2-Hydroxyethyl-ThPP in the cytosol. 2-Acetolactate pyruvate-lyase (carboxylating) (EC 2.2.1.6, 4.1.3.18), encoded by k141_947_1415_9.
- Pyruvate + H+ + TPP => CO2 + 2-Hydroxyethyl-ThPP in the cytosol. pyruvate:thiamin diphosphate acetaldehydetransferase (decarboxylating) (EC 2.2.1.6, 4.1.3.18), encoded by k141_947_1415_9.
- 2-Hydroxyethyl-ThPP + 2-Oxobutyrate <=> TPP + 2-Aceto-2-hydroxybutanoate in the cytosol. (S)-2-Aceto-2-hydroxybutanoate pyruvate-lyase (carboxylating) (EC 2.2.1.6, 4.1.3.18), encoded by k141_947_1415_9.
- 2-Aceto-2-hydroxybutanoate <=> (R)-3-Hydroxy-3-methyl-2-oxopentanoate in the cytosol. (S)-2-Aceto-2-hydroxybutanoate:NADP+ oxidoreductase (isomerizing) (EC 1.1.1.86, 1.1.1.89), encoded by k141_649_1488_508.
- NADP + 2,3-Dihydroxy-3-methylvalerate <=> H+ + NADPH + (R)-3-Hydroxy-3-methyl-2-oxopentanoate in the cytosol. (R)-2,3-Dihydroxy-3-methylpentanoate:NADP+ oxidoreductase (isomerizing) (EC 1.1.1.86, 1.1.1.89), encoded by k141_649_1488_508.
- H+ + NADPH + 2-Aceto-2-hydroxybutanoate <=> NADP + 2,3-Dihydroxy-3-methylvalerate in the cytosol. ketol-acid reductoisomerase (2-Acetolactate) (EC 1.1.1.86, 1.1.1.89), encoded by k141_649_1488_508.
- 2,3-Dihydroxy-3-methylvalerate => H2O + 3MOP in the cytosol. (R)-2,3-Dihydroxy-3-methylpentanoate hydro-lyase (EC 4.2.1.9), encoded by k141_61_988_2610.
- 2,3-Dihydroxy-3-methylvalerate => H2O + (R)-2-Oxo-3-methylpentanoate in the cytosol. dihydroxy-acid dehydratase (2,3-dihydroxy-3-methylpentanoate) (EC 4.2.1.9), encoded by k141_61_988_2610.
- Pyruvate + H+ + 2-Oxobutyrate => CO2 + 2-Aceto-2-hydroxybutanoate in the cytosol. pyruvate:2-oxobutanoate acetaldehydetransferase (decarboxylating) (EC 2.2.1.6, 4.1.3.18), encoded by k141_947_1415_9.
- 2 Pyruvate + H+ => CO2 + (2S)-2-hydroxy-2-methyl-3-oxobutanoate in the cytosol. pyruvate:pyruvate acetaldehydetransferase (decarboxylating) (EC 2.2.1.6, 4.1.3.18), encoded by k141_947_1415_9.
- (2S)-2-hydroxy-2-methyl-3-oxobutanoate <=> 2-Oxo-3-hydroxyisovalerate in the cytosol. (S)-2-Acetolactate methylmutase (EC 1.1.1.86, 1.1.1.89), encoded by k141_649_1488_508.
- NADP + 2,3-Dihydroxy-isovalerate <=> H+ + NADPH + 2-Oxo-3-hydroxyisovalerate in the cytosol. (R)-2,3-Dihydroxy-3-methylbutanoate:NADP+ oxidoreductase (isomerizing) (EC 1.1.1.86, 1.1.1.89), encoded by k141_649_1488_508.
- ALCTT + H+ + NADPH => NADP + 2,3-Dihydroxy-isovalerate in the cytosol. 2,3-Dihydroxy-3-methylbutanoate:NADP+ oxidoreductase (isomerizing) (EC 1.1.1.86, 1.1.1.89), encoded by k141_649_1488_508.
- 2,3-Dihydroxy-isovalerate => H2O + 3-Methyl-2-oxobutanoate in the cytosol. 2,3-Dihydroxy-3-methylbutanoate hydro-lyase (EC 4.2.1.9), encoded by k141_61_988_2610.
- (2R)-2,3-dihydroxy-3-methylbutanoate => H2O + 3-Methyl-2-oxobutanoate in the cytosol. (R)-2,3-Dihydroxy-3-methylbutanoate hydro-lyase (EC 4.2.1.9), encoded by k141_61_988_2610.